Reactions with no subsystem in an organism or community that the file does not name
Subsystem of SRR9206497.asm1 (Gibbons-Lab/2021_microbiome_course_data), a genome-scale metabolic model of an organism or community that the file does not name. It holds 46 reactions and 32 genes.

1. Aryl alcohol dehydrogenase
   NADH + Phenylacetaldehyde <-> NAD+ + Phenylethyl alcohol  (cytosol)
   Genes: k141_95_62

2. Phosphoadenylyl selenate reductase  thioredoxin
   3'-Phosphoadenylylselenate + Reduced thioredoxin -> 2 H+ + Adenosine 3',5'-bisphosphate + Selenite + Oxidized thioredoxin  (cytosol)
   Genes: k141_71_62 or k141_92_53

3. Phosphomethylpyrimidine synthase
   5-amino-1-(5-phospho-D-ribosyl)imidazole + S-Adenosyl-L-methionine -> 4-Amino-2-methyl-5-phosphomethylpyrimidine + Carbon monoxide + 5'-Deoxyadenosine + Formate + H+ + L-Methionine  (cytosol)
   Genes: k141_42_33

4. 4-amino-5-hydroxymethyl-2-methylpyrimidine 5-phosphotransferase (ATP)
   4-Amino-2-methyl-5-phosphomethylpyrimidine + ATP -> 2-Methyl-4-amino-5-hydroxymethylpyrimidine diphosphate + ADP + H+  (cytosol)

5. Biomass reaction
   0.000223 10-Formyltetrahydrofolate + 0.513689 L-Alanine + 0.000223 S-Adenosyl-L-methionine + 0.295792 L-Arginine + 0.241055 L-Asparagine + 0.241055 L-Aspartate + 54.1248 ATP + 0.005205 Calcium + 0.005205 Chloride + 0.000576 CoA + 0.0001 Co2+ + 0.133508 CTP + 0.000709 Copper + 0.09158 L-Cysteine + 0.026166 DATP + 0.027017 DCTP + 0.027017 DGTP + 0.026166 DTTP + 0.000223 FAD + 0.006715 Fe2+ + 0.007808 Iron (Fe3+) + 0.26316 L-Glutamine + 0.26316 L-Glutamate + 0.612638 Glycine + 0.215096 GTP + 48.6015 H2O + 0.094738 L-Histidine + 0.290529 L-Isoleucine + 0.195193 Potassium + 0.450531 L-Leucine + 0.343161 L-Lysine + 0.153686 L-Methionine + 0.008675 Magnesium + 0.000223 5,10-Methylenetetrahydrofolate + 0.000691 Manganese + 0.0001 Menaquinol 8 + 0.001831 NAD+ + 0.000447 NADP+ + 0.185265 L-Phenylalanine + 0.221055 L-Proline + 0.000223 Pyridoxal 5'-phosphate + 0.000223 Riboflavin C17H20N4O6 + 0.215792 L-Serine + 0.004338 Sulfate + 0.000223 5,6,7,8-Tetrahydrofolate + 0.000223 Thiamine diphosphate + 0.253687 L-Threonine + 0.056843 L-Tryptophan + 0.137896 L-Tyrosine + 0.1 Undecaprenyl-diphospho-N-acetylmuramoyl-(N-acetylglucosamine)-L-ala-D-glu-meso-2,6-diaminopimeloyl-D-ala-D-ala + 0.144104 UTP + 0.423162 L-Valine + 0.000341 Zinc -> 53.95 ADP + 53.95 H+ + 53.9457 Phosphate + 0.773903 Diphosphate  (cytosol)

6. Anthranilate synthase (NH3)
   Chorismate + Ammonia -> Anthranilate + H2O + Pyruvate  (cytosol)
   Genes: k141_36_6 and k141_36_7

7. Pyruvate acetaldehydetransferase (decarboxylating)
   2 H+ + Pyruvate + Thiamine diphosphate -> 2-(alpha-Hydroxyethyl)thiamine diphosphate + CO2  (cytosol)
   Genes: k141_62_26 and k141_62_27

8. 2-aceto-2-hydroxybutanoate synthase
   2-(alpha-Hydroxyethyl)thiamine diphosphate + 2-Oxobutanoate -> (S)-2-Aceto-2-hydroxybutanoate + H+ + Thiamine diphosphate  (cytosol)
   Genes: k141_62_26 and k141_62_27

9. Acetolactate synthase
   2-(alpha-Hydroxyethyl)thiamine diphosphate + Pyruvate -> (S)-2-Acetolactate + H+ + Thiamine diphosphate  (cytosol)
   Genes: k141_62_26 and k141_62_27

10. L-alanine dehydrogenase
   2 H+ + NADH + Ammonia + Pyruvate -> L-Alanine + H2O + NAD+  (cytosol)
   Genes: k141_36_123

11. L-aspartate oxidase (deaminating; oxaloacetate)
   L-Aspartate + H2O + O2 -> Hydrogen peroxide + H+ + Ammonia + Oxaloacetate  (cytosol)
   Genes: k141_40_7

12. CTP synthase (NH3)
   ATP + Ammonia + UTP -> ADP + CTP + H+ + Phosphate  (cytosol)
   Genes: k141_90_69

13. Cysteine lyase (nadph)
   L-Cysteine + H+ + NADPH -> L-Alanine + Hydrogen sulfide + NADP+  (cytosol)
   Genes: k141_69_24

14. FGFT
   N2-Formyl-N1-(5-phospho-D-ribosyl)glycinamide + 2 H+ + 5,6,7,8-Tetrahydrofolate -> N1-(5-Phospho-D-ribosyl)glycinamide + H2O + 5,10-Methenyltetrahydrofolate  (cytosol)
   Genes: k141_35_21

15. Aldose 1 epimerase
   D-Galactose <-> Alpha D galactose  (cytosol)
   Genes: k141_71_3

16. Galactokinase
   Alpha D galactose + ATP -> ADP + Alpha-D-Galactose 1-phosphate + H+  (cytosol)
   Genes: k141_71_5

17. Glutamine synthetase
   ATP + L-Glutamate + Ammonia -> ADP + L-Glutamine + Phosphate  (cytosol)
   Genes: k141_100_83 or k141_10_20

18. Glutamyl tRNA synthetase
   ATP + L-Glutamate + TRNA (Glu) -> AMP + L-Glutamyl-tRNA(Glu) + Diphosphate  (cytosol)
   Genes: k141_83_51

19. Carboxylic acid dissociation
   H+ + Bicarbonate <-> Carbonic acid  (cytosol)
   Genes: none (spontaneous)

20. Histidinol dehydrogenase
   L-Histidinol + NAD+ -> 2 H+ + L-Histidinal + NADH  (cytosol)
   Genes: k141_66_14

21. Histidinal dehydrogenase
   H2O + L-Histidinal + NAD+ -> H+ + L-Histidine + NADH  (cytosol)
   Genes: k141_66_14

22. Hydroxymethylbilane synthase
   H2O + 4 Porphobilinogen -> 4 H+ + Hydroxymethylbilane + 4 Ammonia  (cytosol)

23. 2C-methyl-D-erythritol 2,4 cyclodiphosphate dehydratase (FRDX)
   2-C-methyl-D-erythritol 2,4-cyclodiphosphate + 2 Reduced ferredoxin + H+ -> 2 Oxidized ferredoxin + 1-hydroxy-2-methyl-2-(E)-butenyl 4-diphosphate + H2O  (cytosol)
   Genes: k141_45_32

24. NADH peroxidase, EC 1.11.1.1
   Hydrogen peroxide + H+ + NADH -> 2 H2O + NAD+  (cytosol)
   Genes: k141_57_19 or (k141_21_30 and k141_21_31)

25. Ferredoxin-Nitrite Reductase
   6 Reduced ferredoxin + 7 H+ + Nitrite -> 6 Oxidized ferredoxin + 2 H2O + Ammonia  (cytosol)

26. NADH oxidase, EC 1.6.3.1, 1.6.3.3
   H+ + NADH + O2 -> Hydrogen peroxide + NAD+  (cytosol)
   Genes: k141_57_19

27. Naphthoate synthase a
   H+ + O-Succinylbenzoyl-CoA -> 1,4-Dihydroxy-2-naphthoyl-CoA + H2O  (cytosol)
   Genes: k141_36_84

28. Naphthoate synthase b
   1,4-Dihydroxy-2-naphthoyl-CoA + H2O -> CoA + 1,4-Dihydroxy-2-naphthoate + H+  (cytosol)

29. Pyrodoxine-5-phosphate synthase a
   NAD+ + O-Phospho-4-hydroxy-L-threonine -> 2-Amino-3-oxo-4-phosphonooxybutyrate + H+ + NADH  (cytosol)
   Genes: k141_100_108

30. Pyrodoxine-5-phosphate synthase b
   2-Amino-3-oxo-4-phosphonooxybutyrate + H+ -> 3-Amino-2-oxopropyl phosphate + CO2  (cytosol)

31. Pyrodoxine-5-phosphate synthase c
   3-Amino-2-oxopropyl phosphate + 1-deoxy-D-xylulose 5-phosphate <-> 2 H2O + H+ + Pyridoxine 5'-phosphate + Phosphate  (cytosol)
   Genes: k141_52_56

32. Phosphonate hydrogenase (periplasm)
   H2O + Phosphonate -> Hydrogen + Phosphate  (periplasm)
   Genes: k141_52_27

33. Prenyl transferase
   Farnesyl diphosphate + 4 Isopentenyl diphosphate -> All-trans-Heptaprenyl diphosphate + 4 Diphosphate  (cytosol)
   Genes: k141_21_46

34. Tryptophan synthase
   C'-(3-Indolyl)-glycerol 3-phosphate -> Glyceraldehyde 3-phosphate + Indole  (cytosol)
   Genes: k141_36_11 and k141_36_5

35. Tryptophan synthase
   Indole + L-Serine <-> H2O + L-Tryptophan  (cytosol)
   Genes: k141_36_11 and k141_36_5

36. Aromatic amino acid aminotransferase phenylalanine
   Indolepyruvate + L-Phenylalanine <-> Phenylpyruvate + L-Tryptophan  (cytosol)
   Genes: k141_77_8

37. Aromatic amino acid aminotransferase phenylalanine
   4-Methyl-2-oxopentanoate + L-Phenylalanine <-> L-Leucine + Phenylpyruvate  (cytosol)
   Genes: k141_77_8

38. Aromatic amino acid aminotransferase tryptophan
   4-Methyl-2-oxopentanoate + L-Tryptophan <-> Indolepyruvate + L-Leucine  (cytosol)
   Genes: k141_77_8

39. Aromatic amino acid aminotransferase tryptophan
   (S)-3-Methyl-2-oxopentanoate + L-Tryptophan <-> L-Isoleucine + Indolepyruvate  (cytosol)
   Genes: k141_77_8

40. Aromatic amino acid aminotransferase phenylalanine
   (S)-3-Methyl-2-oxopentanoate + L-Phenylalanine <-> L-Isoleucine + Phenylpyruvate  (cytosol)
   Genes: k141_77_8

41. Aromatic amino acid aminotransferase tyrosine
   (S)-3-Methyl-2-oxopentanoate + L-Tyrosine <-> 3-(4-Hydroxyphenyl)pyruvate + L-Isoleucine  (cytosol)
   Genes: k141_77_8

42. Aromatic amino acid aminotransferase tyrosine
   4-Methyl-2-oxopentanoate + L-Tyrosine <-> 3-(4-Hydroxyphenyl)pyruvate + L-Leucine  (cytosol)
   Genes: k141_77_8

43. Aromatic amino acid aminotransferase tyrosine
   Phenylpyruvate + L-Tyrosine <-> 3-(4-Hydroxyphenyl)pyruvate + L-Phenylalanine  (cytosol)
   Genes: k141_77_8

44. Aromatic amino acid aminotransferase tyrosine
   Indolepyruvate + L-Tyrosine <-> 3-(4-Hydroxyphenyl)pyruvate + L-Tryptophan  (cytosol)
   Genes: k141_77_8

45. Glycine oxidoreductase (NADH)
   Glyoxylate + 2 H+ + NADH + Ammonia -> Glycine + H2O + NAD+  (cytosol)
   Genes: k141_36_123

46. Glycine oxidase
   Glycine + H2O + O2 -> Glyoxylate + Hydrogen peroxide + H+ + Ammonia  (cytosol)
   Genes: k141_42_34